Phosphatidylethanolamine Biosynthesis PE(22:1(13Z)/16:1(9Z)) (SMP0167041, PW168710)

Organism: Rattus norvegicus
Category: Metabolite Pathway / Metabolic
Propagated by homology from SMP0015668

Summary
Phosphatidylethanolamines (PE) are a class of phospholipids that incorporate a phosphoric acid headgroup into a diacylglycerol backbone. They are the second most abundant phospholipid in eukaryotic cell membranes, and contrary to phosphatidylcholine, it is concentrated with phosphatidylserine in the cell membrane's inner leaflet. In Homo sapiens, there exist two phosphatidylethanolamine biosynthesis pathways. In the visualization, all enzymes that are dark green in colour are membrane-localized. The first pathway synthesizes phosphatidylethanolamine from ethanolamine via the Kennedy pathway. First, the cytosol-localized enzyme choline/ethanolamine kinase catalyzes the conversion of choline into phosphocholine. Second, choline-phosphate cytidylyltransferase, localized to the endoplasmic reticulum membrane, catalyzes the conversion of phosphocholine to CDP-choline. Last, choline/ethanolaminephosphotransferase catalyzes phosphatidylcholine biosynthesis from CDP-choline. It requires either magnesium or manganese ions as cofactors. Phosphatidylethanolamine is also synthesized from phosphatidylserine at the mitochondrial inner membrane by phosphatidylserine decarboxylase. Phosphatidylserine, itself, is synthesized using a base-exchange reaction with phosphatidylcholine. This reaction is catalyzed by phosphatidylserine synthase which is located in the endoplasmic reticulum membrane.

Reactions among these elements
1. Ethanolamine + Adenosine triphosphate => O-Phosphoethanolamine + Adenosine diphosphate + Hydrogen Ion; catalyst: Choline/ethanolamine kinase (Chka)
2. CDP-ethanolamine + DG(22:1(13Z)/16:1(9Z)/0:0) => Cytidine monophosphate + PE(22:1(13Z)/16:1(9Z)); catalyst: Choline/ethanolaminephosphotransferase
3. PC(22:1(13Z)/16:1(9Z)) + L-Serine => Choline + PS(22:1(13Z)/16:1(9Z)); catalyst: Phosphatidylserine synthase
4. PS(22:1(13Z)/16:1(9Z)) => PE(22:1(13Z)/16:1(9Z)) + Carbon dioxide; catalyst: Phosphatidylserine decarboxylase

Proteins
Choline/ethanolamine kinase; Choline-phosphate cytidylyltransferase B; PhosphatidylSerine SYnthase; Choline/EthanolaminePhosphoTransferase

Genes in the diagram
Etnk2, Pcyt1b, Ptdss1, Pisd, Selenoi

Metabolites
Adenosine diphosphate; Adenosine triphosphate; Carbon dioxide; CDP-ethanolamine; Choline; Cytidine monophosphate; Cytidine triphosphate; DG(22:1(13Z)/16:1(9Z)/0:0); Ethanolamine; Hydrogen Ion; L-Serine; O-Phosphoethanolamine; PC(22:1(13Z)/16:1(9Z)); PE(22:1(13Z)/16:1(9Z)); Phosphatidylcholine; PS(22:1(13Z)/16:1(9Z)); Pyrophosphate

References
PMID 15057822, PMID 15632090, PMID 22673903